Amino sugar and nucleotide sugar metabolism in an organism or community that the file does not name
Subsystem of 2014_05_15_model (marichards/methanococcus), a genome-scale metabolic model of an organism or community that the file does not name. It holds 8 reactions and 5 genes.
The model file names no subsystems; reactions are grouped by the subsystem or pathway that their identifiers have in BiGG, VMH, KEGG or MetaCyc, so a group may be only a fragment of its pathway.

- D-Glucosamine1-phosphate + Acetyl-CoA -> H + N-Acetyl-D-glucosamine1-phosphate + CoA in the cytosol. Acetyl-CoA:D-glucosamine-1-phosphate N-acetyltransferase (EC 2.3.1.157), encoded by mmp1076 and mmp1076.
- N-Acetyl-D-glucosamine1-phosphate + UTP <-> PPi + UDP-N-acetylglucosamine in the cytosol. UTP:N-acetyl-alpha-D-glucosamine-1-phosphate uridylyltransferase (EC 2.7.7.23), encoded by mmp1076 and mmp1076.
- UDP-N-acetylglucosamine <-> UDP-N-acetyl-D-galactosamine in the cytosol. UDP-N-acetyl-D-glucosamine 4-epimerase (EC 5.1.3.2, 5.1.3.7), encoded by mmp1090.
- H2O + UDP-N-acetylglucosamine -> UDP + N-Acetyl-D-mannosamine in the cytosol. UDP-N-acetyl-D-glucosamine 2-epimerase (EC 3.2.1.183, 5.1.3.14), encoded by mmp0705 or mmp0357.
- UDP-N-acetylglucosamine <-> UDP-N-acetyl-D-mannosamine in the cytosol. UDP-N-acetyl-D-glucosamine 2-epimerase (EC 5.1.3.14), encoded by mmp0705 or mmp0357.
- Phosphoenolpyruvate + UDP-N-acetylglucosamine -> H + Phosphate + UDP-N-acetylglucosamine_enolpyruvate in the cytosol. Phosphoenolpyruvate:UDP-N-acetyl-D-glucosamine (EC 2.5.1.7), no gene assigned.
- H + NADPH + UDP-N-acetylglucosamine_enolpyruvate -> NADP + UDP-MurNAc in the cytosol. UDP-N-acetylmuramate:NADP+ oxidoreductase (EC 1.1.1.158, 1.3.1.98), no gene assigned.
- D-Glucosamine1-phosphate <-> D-Glucosamine_phosphate in the cytosol. D-Glucosamine 1-phosphate 1,6-phosphomutase (EC 5.4.2.10), encoded by mmp1077.

Genes: mmp1076, mmp1090, mmp1077, mmp0705, mmp0357